One subsystem of AGORA2 Helicobacter pylori Hp P 8b, a genome-scale metabolic model of Helicobacter pylori Hp P 8b, version 2.01: 14 reactions and 15 genes.
Reactions are grouped by the subsystem they have in other AGORA2 strains.

- O-Acetyl-L-serine + Pyrazole ⇌ Acetate + beta-Pyrazol-1-ylalanine + H+ in the cytoplasm. O3-acetyl-L-serine:pyrazole 1-(2-amino-2-carboxyethyl)transferase, encoded by WP_000858344.1.
- L-aspartate + ATP → 4-Phospho-L-aspartate + ADP in the cytoplasm. aspartate kinase, irreversible, encoded by 992105.3.1322.peg.
- L-Aspartate 4-semialdehyde + NADP+ + phosphate ⇌ 4-Phospho-L-aspartate + H+ + NADPH in the cytoplasm. aspartate-semialdehyde dehydrogenase (EC 1.2.1.11), encoded by 992105.3.1286_2.peg.
- Choline + NAD+ → betaine aldehyde + H+ + NADH in the cytoplasm. choline dehydrogenase (EC 1.1.1.-, 1.1.1.1), encoded by AYS22_RS05620 or AYS22_RS07045.
- L-homoserine + NAD+ ⇌ L-Aspartate 4-semialdehyde + H+ + NADH in the cytoplasm. homoserine dehydrogenase (NADH) (EC 1.1.1.3), encoded by 992105.3.898.peg.
- L-homoserine + NADP+ ⇌ L-Aspartate 4-semialdehyde + H+ + NADPH in the cytoplasm. homoserine dehydrogenase (NADPH) (EC 1.1.1.3), encoded by 992105.3.898.peg.
- ATP + L-homoserine → ADP + H+ + O-phosphonato-L-homoserine(2-) in the cytoplasm. homoserine kinase (EC 2.7.1.39), encoded by 992105.3.497_6.peg.
- H2O + O-phosphonato-L-homoserine(2-) → phosphate + L-threonine in the cytoplasm. Threonine Synthase (EC 4.2.3.1), encoded by 992105.3.196.peg.
- H2O + H+ + O-Carbamoyl-L-serine ⇌ CO2 + 2 Ammonium + Pyruvate in the cytoplasm. O-carbamoyl-L-serine ammonia-lyase (decarboxylating; pyruvate-forming), encoded by WP_000135992.1.
- 3-Phospho-D-glycerate + NAD+ ⇌ 3-phosphonatooxypyruvate(3-) + H+ + NADH in the cytoplasm. 3-Phospho-D-glycerateNAD+ 2-oxidoreductase (EC 1.1.1.95), encoded by 992105.3.1141.peg or 992105.3.194.peg.
- 3-phosphonatooxypyruvate(3-) + L-glutamate → 2-Oxoglutarate + O-Phospho-L-serine in the cytoplasm. Phosphoserine Transaminase (EC 2.6.1.52), encoded by 992105.3.803_2.peg.
- H2O + O-Phospho-L-serine → phosphate + L-serine in the cytoplasm. Phosphoserine Phosphatase (L-Serine) (EC 3.1.3.3), encoded by 992105.3.711_4.peg.
- Hydrogen sulfide + L-serine → L-cysteine + H2O in the cytoplasm. L-Serine hydro-lyase (adding homocysteine), encoded by AYS22_RS00940.
- L-serine + 5,6,7,8-Tetrahydrofolate ⇌ Glycine + H2O + 5,10-Methylenetetrahydrofolate in the cytoplasm. Glycine Hydroxymethyltransferase, Reversible (EC 2.1.2.1), encoded by 992105.3.285.peg.

Genes: WP_000858344.1, 992105.3.1286_2.peg, 992105.3.1322.peg, AYS22_RS05620, AYS22_RS07045, AYS22_RS00940, 992105.3.285.peg, 992105.3.898.peg, 992105.3.497_6.peg, WP_000135992.1, 992105.3.1141.peg, 992105.3.194.peg, 992105.3.803_2.peg, 992105.3.711_4.peg, 992105.3.196.peg

Subsystem: Glycine, serine, alanine, and threonine metabolism